One subsystem of Aliivibrio_salmonicida_A_A32_bc76_testmultiplegenomes (TheMEMOLab/SalmonMicrobialGenomeAtlas_SMGA), a genome-scale metabolic model of Aliivibrio salmonicida: 4 reactions and 4 genes.
The model file names no subsystems; reactions are grouped by the subsystem or pathway that their identifiers have in BiGG, VMH, KEGG or MetaCyc, so a group may be only a fragment of its pathway.

1. D mannose 6 phosphate 1 6 phosphomutase, EC 5.4.2.8
   D-Mannose 6-phosphate <=> D-Mannose 1-phosphate  (cytosol)
   Genes: Aliivibrio_salmonicida_A_A32_bc76__testmultiplegenomes.RAST.CDS.1747

2. ATP D fructose 1 phosphate 6 phosphotransferase, EC 2.7.1.56
   ATP + D-Fructose 1-phosphate => H+ + ADP + D-Fructose 1,6-bisphosphate  (cytosol)
   Genes: Aliivibrio_salmonicida_A_A32_bc76__testmultiplegenomes.RAST.CDS.4154

3. D Fructose 1 phosphate D glyceraldehyde 3 phosphate lyase, EC 4.1.2.13
   D-Fructose 1-phosphate <=> Dihydroxyacetone phosphate + D-Glyceraldehyde  (cytosol)
   Genes: Aliivibrio_salmonicida_A_A32_bc76__testmultiplegenomes.RAST.CDS.436

4. Protein Npai phosphohistidine sugar Npai phosphotransferase, EC 2.7.1.69
   L Sorbose + nprsphis <=> srbL1p + phis  (cytosol)
   Genes: Aliivibrio_salmonicida_A_A32_bc76__testmultiplegenomes.RAST.CDS.3059

Genes: Aliivibrio_salmonicida_A_A32_bc76__testmultiplegenomes.RAST.CDS.1747, Aliivibrio_salmonicida_A_A32_bc76__testmultiplegenomes.RAST.CDS.4154, Aliivibrio_salmonicida_A_A32_bc76__testmultiplegenomes.RAST.CDS.436, Aliivibrio_salmonicida_A_A32_bc76__testmultiplegenomes.RAST.CDS.3059

Subsystem: Fructose and mannose metabolism